Glycine, serine and threonine metabolism in Acinetobacter gerneri DSM 14967 = CIP 107464 = MTCC 9824
Subsystem of 1120926.3 (emmamglass/ProbioticsAndWomensHealth), a genome-scale metabolic model of Acinetobacter gerneri DSM 14967 = CIP 107464 = MTCC 9824. It holds 27 reactions and 38 genes.
The model file names no subsystems; reactions are grouped by the subsystem or pathway that their identifiers have in BiGG, VMH, KEGG or MetaCyc, so a group may be only a fragment of its pathway.
Gene identifiers with a prefix, such as aber:BSR55_19630, appear to be sequence matches in KEGG and can belong to other species.

1. Homoserine Dehydrogenase (rxn27933_c), EC 1.1.1.3
   L-Homoserine + NAD ⇌ L-Aspartate4-semialdehyde + NADH + H+  (cytosol)
   Genes: aber:BSR55_19630

2. Homoserine Dehydrogenase (rxn27932_c), EC 1.1.1.3
   NADP + L-Homoserine ⇌ NADPH + H+ + L-Aspartate4-semialdehyde  (cytosol)
   Genes: aber:BSR55_19630

3. L-2,4-diaminobutyrate:2-oxoglutarate 4-aminotransferase (rxn04786_c), EC 2.6.1.-, 2.6.1.76
   L-Glutamate + L-Aspartate4-semialdehyde ⇌ L-2,4-Diaminobutyrate + 2-Oxoglutarate  (cytosol)
   Genes: aid:CTZ23_09655

4. 3Php Transaminase (rxn20630_c), EC 2.6.1.52
   2-Oxoglutarate + phosphoserine ⇌ L-Glutamate + 3-Phosphonooxypyruvate  (cytosol)
   Genes: adv:DJ533_07100

5. Phosphoglycerate Dehydrogenase (rxn31801_c), EC 1.1.1.95
   NAD + 3-Phosphoglycerate ⇌ 3-Phosphonooxypyruvate + NADH + H+  (cytosol)
   Genes: aber:BSR55_19235

6. N2-acetyl-L-2,4-diaminobutanoate amidohydrolase (rxn16642_c), EC 3.5.1.-, 3.5.1.125
   (2S)-2-acetamido-4-aminobutanoate + H2O ⇌ Acetate + L-2,4-Diaminobutyrate  (cytosol)
   Genes: daa:AKL17_0185

7. L-2,4-diaminobutanoate carboxy-lyase (rxn07465_c), EC 4.1.1.86
   H+ + L-2,4-Diaminobutyrate → CO2 + 1,3-Propanediamine  (cytosol)
   Genes: atn:FM020_04825

8. Aspartate-Semialdehyde Dehydrogenase (rxn33374_c), EC 1.2.1.11
   NADPH + H+ + 4-Phospho-L-aspartate ⇌ NADP + Phosphate + L-Aspartate4-semialdehyde  (cytosol)
   Genes: kci:CKCE_0405 or awu:BEN71_02940

9. L-O-Phosphoserine phosphohydrolase (rxn30983_c), EC 3.1.3.3
   phosphoserine + H2O → Phosphate + L-Serine  (cytosol)
   Genes: aug:URS_0425 or adv:DJ533_18010

10. Tryptophan Synthase (rxn33994_c), EC 4.2.1.20
   L-Serine + Indoleglycerol phosphate ⇌ H2O + L-Tryptophan + Glyceraldehyde3-phosphate  (cytosol)
   Genes: adv:DJ533_09740 or adv:DJ533_09735 or acv:AMD27_03170 or adv:DJ533_05490 or awu:BEN71_11725

11. L-Serine Ammonia-Lyase (rxn32961_c), EC 4.2.1.13, 4.3.1.17, 4.3.1.19
   L-Serine → NH3 + Pyruvate  (cytosol)
   Genes: alc:OTEC02_01155 or achi:CDG60_08415

12. 5,10-Methylenetetrahydrofolate:glycine hydroxymethyltransferase (rxn38130_c), EC 2.1.2.1
   L-Serine + Tetrahydrofolate ⇌ H2O + Glycine + 5-10-Methylenetetrahydrofolate  (cytosol)
   Genes: adv:DJ533_13355 or rgl:CS053_14505 or aji:C0Z10_10315

13. S-Aminomethyldihydrolipoylprotein:(6S)-Tetrahydrofolate Aminomethyltransferase (Ammonia-Forming) (rxn06600_c), EC 2.1.2.10
   S-Aminomethyldihydrolipoylprotein + Tetrahydrofolate ⇌ NH3 + 5-10-Methylenetetrahydrofolate + Dihydrolipolprotein  (cytosol)
   Genes: let:O77CONTIG1_04437

14. dihydrolipoylprotein:NAD+ oxidoreductase (rxn30386_c), EC 1.8.1.4
   Dihydrolipolprotein + NAD ⇌ Lipoylprotein + NADH + H+  (cytosol)
   Genes: achi:CDG60_15405 or awu:BEN71_13150 or aber:BSR55_15470

15. Cdp-Diacylglycerol:L-Serine 3-Phosphatidyltransferase (rxn06044_c), EC 2.7.8.8
   L-Serine + CDP-diacylglycerol ⇌ CMP + H+ + ps_BS  (cytosol)
   Genes: ads:FPL17_11760

16. ATP:L-homoserine O-phosphotransferase (rxn38153_c), EC 2.7.1.39
   ATP + L-Homoserine → O-Phospho-L-homoserine + ADP + H+  (cytosol)
   Genes: aug:URS_0425 or alc:OTEC02_01240

17. O-Phospho-L-homoserine phospho-lyase (adding water) (rxn31088_c), EC 4.2.3.1, 4.2.99.2
   H2O + O-Phospho-L-homoserine → Phosphate + L-Threonine  (cytosol)
   Genes: achi:CDG60_02030

18. L-serine dehydratase (rxn30143_c), EC 4.3.1.19
   L-Threonine → 2-Oxobutyrate + NH3  (cytosol)
   Genes: alc:OTEC02_01155 or achi:CDG60_08415

19. Aspartate Kinase (rxn27724_c), EC 2.7.2.4
   ATP + L-Aspartate ⇌ 4-Phospho-L-aspartate + ADP  (cytosol)
   Genes: adv:DJ533_07975

20. R09800 (rxn16641_c), EC 3.5.4.44
   Ectoine + H2O ⇌ (2S)-2-acetamido-4-aminobutanoate  (cytosol)
   Genes: agg:C1N71_08255 or rel:REMIM1_PE00247

21. Creatine amidinohydrolase (rxn01142_c), EC 3.5.3.3
   Creatine + H2O → Urea + Sarcosine  (cytosol)
   Genes: rsq:Rsph17025_2498

22. SARCOX-RXN (rxn31075_c), EC 1.5.3.1
   Sarcosine + H2O + O2 → Formaldehyde + H2O2 + Glycine  (cytosol)
   Genes: pand:DRB87_06450

23. D-Glycerate Dehydrogenase (rxn38885_c), EC 1.1.1.79, 1.1.1.81
   NADP + Glycerate ⇌ NADPH + H+ + Hydroxypyruvate  (cytosol)
   Genes: awu:BEN71_12040

24. D-Glycerate Dehydrogenase (rxn27943_c), EC 1.1.1.26, 1.1.1.29, 1.1.1.81
   NAD + Glycerate ⇌ NADH + H+ + Hydroxypyruvate  (cytosol)
   Genes: awu:BEN71_12040 or awu:BEN71_02565

25. Aminoacetone:Oxygen Oxidoreductase(Deaminating) (rxn33386_c), EC 1.4.3.21, 1.4.3.4
   Aminoacetone + H2O + O2 → NH3 + H2O2 + 2-Oxopropanal  (cytosol)
   Genes: pll:I858_001785 or paek:D3873_12145 or ads:FPL17_09110

26. Betaine-Aldehyde Dehydrogenase (rxn27728_c), EC 1.2.1.8
   Betaine aldehyde + H2O + NAD ⇌ BET + NADH + 2 H+  (cytosol)
   Genes: aua:M673_09335

27. P-Cumic Alcohol:Nadp+ Oxidoreductase (rxn33145_c), EC 1.2.1.8
   H2O + NADP + Betaine aldehyde ⇌ NADPH + 2 H+ + BET  (cytosol)
   Genes: aua:M673_09335